Parabacteroides_distasonis (ChildrenGutMicrobialGEMs): Biotin metabolism
Organism: Parabacteroides distasonis
3 reactions.

1. 6-Carboxyhexanoyl-CoA:L-alanine C-carboxyhexanoyltransferase, EC 2.3.1.47
   H+ + L-Alanine + Pimeloyl-CoA -> CoA + CO2 + 8-Amino-7-oxononanoate  (cytosol)

2. S-Adenosyl-L-methionine:8-amino-7-oxononanoate aminotransferase, EC 2.6.1.62
   S-Adenosyl-L-methionine + 8-Amino-7-oxononanoate <-> 7-8-Diaminononanoate + S-Adenosyl-4-methylthio-2-oxobutanoate  (cytosol)

3. 7,8-Diaminononanoate:carbon-dioxide cyclo-ligase, EC 6.3.3.3
   ATP + CO2 + 7-8-Diaminononanoate -> 3 H+ + ADP + Phosphate + Dethiobiotin  (cytosol)